Cardiolipin Biosynthesis CL(12:0/a-13:0/a-17:0/23:0) (PW268075)

Organism: Mus musculus
Category: Metabolic
Propagated by homology from PW193585

Description
Cardiolipin (CL) is an important component of the inner mitochondrial membrane where it constitutes about 20% of the total lipid composition. It is essential for the optimal function of numerous enzymes that are involved in mitochondrial energy metabolism (Wikipedia). Cardiolipin biosynthesis occurs mainly in the mitochondria, but there also exists an alternative synthesis route for CDP-diacylglycerol that takes place in the endoplasmic reticulum. This second route may supplement this pathway. All membrane-localized enzymes are coloured dark green in the image. First, dihydroxyacetone phosphate (or glycerone phosphate) from glycolysis is used by the cytosolic enzyme glycerol-3-phosphate dehydrogenase [NAD(+)] to synthesize sn-glycerol 3-phosphate. Second, the mitochondrial outer membrane enzyme glycerol-3-phosphate acyltransferase esterifies an acyl-group to the sn-1 position of sn-glycerol 3-phosphate to form 1-acyl-sn-glycerol 3-phosphate (lysophosphatidic acid or LPA). Third, the enzyme 1-acyl-sn-glycerol-3-phosphate acyltransferase converts LPA into phosphatidic acid (PA or 1,2-diacyl-sn-glycerol 3-phosphate) by esterifying an acyl-group to the sn-2 position of the glycerol backbone. PA is then transferred to the inner mitochondrial membrane to continue cardiolipin synthesis. Fourth, magnesium-dependent phosphatidate cytidylyltransferase catalyzes the conversion of PA into CDP-diacylglycerol. Fifth, CDP-diacylglycerol--glycerol-3-phosphate 3-phosphatidyltransferase synthesizes phosphatidylglycerophosphate (PGP). Sixth, phosphatidylglycerophosphatase and protein-tyrosine phosphatase dephosphorylates PGP to form phosphatidylglycerol (PG). Last, cardiolipin synthase catalyzes the synthesis of cardiolipin by transferring a phosphatidyl group from a second CDP-diacylglycerol to PG. It requires a divalent metal cation cofactor.